Beta-alanine metabolism in Staphylococcus aureus subsp aureus str JKD6009
Subsystem of AGORA2 Staphylococcus aureus subsp aureus str JKD6009, a genome-scale metabolic model of Staphylococcus aureus subsp aureus str JKD6009, version 2.01. It holds 4 reactions and 3 genes.

- 4-Aminobutanal + H2O + NAD+ -> 4-Aminobutanoate + 2 H+ + NADH in the cytosol. Aminobutyraldehyde Dehydrogenase (EC 1.2.1.-, 1.2.1.19, 1.2.1.3), encoded by SA009_RS08395 or SA009_RS01925.
- 4-Aminobutanal + H2O + NADP+ <-> 4-Aminobutanoate + 2 H+ + NADPH in the cytosol. 4-Aminobutyraldehyde:nad[c]+ oxidoreductase (EC 1.2.1.3), encoded by SA009_RS08395 or SA009_RS01925.
- L-aspartate + H+ -> beta-alanine + CO2 in the cytosol. Aspartate 1-Decarboxylase (EC 4.1.1.11, 4.1.1.15), encoded by 546343.3.1784.peg.
- beta-Aminopropion aldehyde + H2O + NAD+ -> beta-alanine + 2 H+ + NADH in the cytosol. Beta-Aminopropion Aldehyde:NAD+ Oxidoreductase, encoded by SA009_RS08395 or SA009_RS01925.

Genes: SA009_RS08395, SA009_RS01925, 546343.3.1784.peg